One subsystem of AGORA2 Cutibacterium acnes HL007PA1, a genome-scale metabolic model of Cutibacterium acnes HL007PA1, version 2.01: 28 reactions and 29 genes.

reaction | equation | compartment | EC | gene rule | PMID
Cobinamide adenyltransferase | ATP + Cobinamide + H+ <-> Adenosyl cobinamide + triphosphate(5-) | cytosol | 2.5.1.17 | HMPREF9616_RS08620 | -
Adenosyl cobinamide kinase | Adenosyl cobinamide + ATP -> Adenosyl cobinamide phosphate + ADP + H+ | cytosol | 2.7.1.156 | WP_002522458.1 or HMPREF9616_RS10965 or HMPREF9616_RS10955 | -
Adenosyl cobinamide phosphate guanyltransferase | Adenosyl cobinamide phosphate + GTP + H+ -> Adenosine-GDP-cobinamide + Diphosphate | cytosol | 2.7.1.156 | 765118.3.630_35.peg | -
Adenosylcobalamin 5-phosphate synthase | Adenosine-GDP-cobinamide + N1-(alpha-D-ribosyl)-5,6-dimethylbenzimidazole -> Adenosylcobalamin + GMP + H+ | cytosol | 3.1.3.73 | 765118.3.631_37.peg | -
Adenosyl cobinamide kinase (GTP) | Adenosyl cobinamide + GTP -> Adenosyl cobinamide phosphate + GDP + H+ | cytosol | 2.7.1.156 | HMPREF9616_RS10965 or WP_002522458.1 or HMPREF9616_RS10955 | -
precorrin-3B C17-methyltransferase | S-Adenosyl-L-methionine + cobalt-precorrin 3 -> S-Adenosyl-L-homocysteine + cobalt-precorrin 4 | cytosol | 2.1.1.131 | 765118.3.611_9.peg | -
S adenosyl L methionine precorrin 1 C methyltransferase | S-Adenosyl-L-methionine + Precorrin 1 <-> S-Adenosyl-L-homocysteine + dihydrosirohydrochlorin | cytosol | - | HMPREF9616_RS08685 or HMPREF9616_RS08610 or HMPREF9616_RS09130 | -
S adenosyl L methionine uroporphyrinogen III C methyltransferase | S-Adenosyl-L-methionine + Uroporphyrinogen III <-> S-Adenosyl-L-homocysteine + H+ + Precorrin 1 | cytosol | - | HMPREF9616_RS09130 or HMPREF9616_RS08685 or HMPREF9616_RS08610 | -
precorrin-2 C20-methyltransferase | S-Adenosyl-L-methionine + dihydrosirohydrochlorin -> S-Adenosyl-L-homocysteine + H+ + Precorrin 3 A | cytosol | 2.1.1.130 | 765118.3.609.peg | -
sirohydrochlorin dehydrogenase (NAD) | dihydrosirohydrochlorin + NAD+ -> H+ + NADH + sirohydrochlorin | cytosol | 1.3.1.76, 2.1.1.107 | 765118.3.516_2.peg or 765118.3.612_1_2.peg or 765118.3.612_1_2.peg or 765118.3.628_2.peg | -
sirohydrochlorin ferrochelatase | Fe2+ + sirohydrochlorin -> 3 H+ + Siroheme | cytosol | 2.1.1.107, 1.3.1.76, 4.99.1.4 | - | -
precorrin-6A reductase | cobalt-precorrin 6 + H+ + NADPH -> cobalt-dihydro-precorrin 6 + NADP+ | cytosol | 1.3.1.54 | 765118.3.629_15.peg | -
precorrin-6Y C5,15-methyltransferase (decarboxylating) | 2 S-Adenosyl-L-methionine + cobalt-dihydro-precorrin 6 -> 2 S-Adenosyl-L-homocysteine + CO2 + cobalt-precorrin 8 + H+ | cytosol | 2.1.1.132 | 765118.3.625_21.peg | -
precorrin-8X methylmutase | cobalt-precorrin 8 <-> Cobyrinate | cytosol | 5.4.1.2 | 765118.3.619_24.peg | -
Cob(II)yrinate a,c-diamide synthase (glutamine-hydrolysing) | 2 ATP + Cobyrinate + 2 L-glutamine + H2O -> 2 ADP + Cob(II)yrinate a,c diamide + 2 L-glutamate + H+ + Diphosphate | cytosol | 6.3.1.- | 765118.3.627_27.peg | -
cob(II)yrinic acid a,c-diamide reductase | 2 Cob(II)yrinate a,c diamide + NADH -> 2 Cob(I)yrinate a,c diamide + H+ + NAD+ | cytosol | 1.16.8.1 | HMPREF9616_RS03125 | -
cob(I)yrinic acid a,c-diamide adenosyltransferase | ATP + Cob(I)yrinate a,c diamide + H+ -> Adenosyl cobyrinate diamide + triphosphate(5-) | cytosol | 2.5.1.17 | 765118.3.2090_31.peg or 765118.3.626_31.peg | -
adenosylcobyric acid synthase (glutamine-hydrolysing) | Adenosyl cobyrinate diamide + 4 ATP + 4 L-glutamine + 4 H2O -> adenosyl-cobyric acid + 4 ADP + 4 L-glutamate + 4 H+ + 4 phosphate | cytosol | 6.3.5.10 | 765118.3.608.peg | -
adenosylcobinamide-phosphate synthase | adenosyl-cobyric acid + D-1-Aminopropan-2-ol O-phosphate + ATP -> Adenosyl cobinamide phosphate + ADP + H+ + phosphate | cytosol | 6.3.1.10 | 765118.3.607_33.peg | -
Oxygen Independent coproporphyrinogen-III oxidase | 2 S-Adenosyl-L-methionine + Coproporphyrinogen III -> 2 CO2 + 2 5-Deoxyadenosine + 2 L-methionine + Protoporphyrinogen IX | cytosol | 1.3.99.22 | - | -
precorrin-3B C17-methyltransferase | S-Adenosyl-L-methionine + Precorrin 3B -> S-Adenosyl-L-homocysteine + 3 H+ + Precorrin 4 | cytosol | 2.1.1.131 | 765118.3.611_9.peg | -
precorrin-4 C11-methyltransferase | S-Adenosyl-L-methionine + Precorrin 4 -> S-Adenosyl-L-homocysteine + H+ + Precorrin 5 | cytosol | 2.1.1.133 | 765118.3.610.peg | -
Precorrin 5 <=> Precorrin 6X | S-Adenosyl-L-methionine + H2O + Precorrin 5 -> Acetate + S-Adenosyl-L-homocysteine + H+ + Precorrin 6A | cytosol | 2.1.1.152 | 765118.3.1358.peg | -
precorrin-6A reductase | H+ + NADPH + Precorrin 6A -> NADP+ + Precorrin 6B | cytosol | 1.3.1.54 | 765118.3.629_15.peg | -
precorrin-8X methylmutase | H+ + Precorrin 8 -> Hydrogenobyrinate | cytosol | 5.4.1.2 | 765118.3.619_24.peg | -
Hydrogenobyrinate  <=> Hydrogenobyrinate a,c diamide | 2 ATP + 2 L-glutamine + H2O + Hydrogenobyrinate -> 2 ADP + 2 L-glutamate + H+ + Hydrogenobyrinate a,c diamide + Diphosphate | cytosol | 6.3.5.9, 6.3.5.11 | 765118.3.627_27.peg | -
cobaltochelatase | ATP + Co2+ + H2O + Hydrogenobyrinate a,c diamide -> ADP + Cob(II)yrinate a,c diamide + 3 H+ + phosphate | cytosol | 6.6.1.2 | 765118.3.1642_48_47.peg or 765118.3.1642_48_47.peg or 765118.3.1643_48_47.peg or 765118.3.1643_48_47.peg or 765118.3.258_48.peg or 765118.3.259_48_47.peg or 765118.3.259_48_47.peg | -
alpha-ribazole 5-phosphate phosphatase | N1-(5-Phospho-alpha-D-ribosyl)-5,6-dimethylbenzimidazole + H2O -> phosphate + N1-(alpha-D-ribosyl)-5,6-dimethylbenzimidazole | cytosol | 3.1.3.- | - | -

Genes: 765118.3.630_35.peg, 765118.3.607_33.peg, 765118.3.608.peg, WP_002522458.1, HMPREF9616_RS10965, HMPREF9616_RS10955, 765118.3.631_37.peg, HMPREF9616_RS08620, 765118.3.1642_48_47.peg, 765118.3.1643_48_47.peg, 765118.3.258_48.peg, 765118.3.259_48_47.peg, 765118.3.611_9.peg, 765118.3.625_21.peg, 765118.3.629_15.peg, 765118.3.619_24.peg, 765118.3.2090_31.peg, 765118.3.626_31.peg, HMPREF9616_RS03125, 765118.3.627_27.peg, HMPREF9616_RS08685, HMPREF9616_RS08610, HMPREF9616_RS09130, 765118.3.610.peg, 765118.3.609.peg, 765118.3.1358.peg, 765118.3.516_2.peg, 765118.3.612_1_2.peg, 765118.3.628_2.peg

Subsystem: Vitamin B12 metabolism